EMBL GEMs Eubacterium oxidoreducens DSM 3217: Lysine biosynthesis
Organism: Eubacterium oxidoreducens DSM 3217
3 reactions and 2 genes.
The model file names no subsystems; reactions are grouped by the subsystem or pathway that their identifiers have in BiGG, VMH, KEGG or MetaCyc, so a group may be only a fragment of its pathway.

reaction | equation | compartment | EC | gene rule | PMID
L-2,3,4,5-tetrahydrodipicolinate N2-acetyltransferase | Acetyl-CoA + H2O + 2,3,4,5-Tetrahydrodipicolinate => Coenzyme A + N-Acetyl-L-2-amino-6-oxopimelate | cytosol | 2.3.1.89 | WP_090171183.1 | -
E N-acetyl-L,L-diaminopimelate aminotransferase | L-Glutamate + N-Acetyl-L-2-amino-6-oxopimelate <=> 2-Oxoglutarate + N6-Acetyl-LL-2,6-diaminoheptanedioate | cytosol | 2.6.1.- | WP_090173260.1 | -
N-acetyl-L,L-diaminopimelate deacetylase | H2O + N6-Acetyl-LL-2,6-diaminoheptanedioate <=> LL-2,6-Diaminoheptanedioate + Acetate | cytosol | 3.5.1.47 | - | -